One subsystem of pairedModel_1A01_Kbase.sbml_AS40_Kbase (ashi198/FBA_analysis), a genome-scale metabolic model of an organism or community that the file does not name: 277 reactions (part 2 of 2).
The model file names no subsystems; reactions are grouped by the subsystem or pathway that their identifiers have in BiGG, VMH, KEGG or MetaCyc, so a group may be only a fragment of its pathway.

135. putrescine transport via ABC system
   ATP [cytosol_0] + H2O [cytosol_0] + Putrescine [extracellular space] => H plus [cytosol_0] + ADP [cytosol_0] + Phosphate [cytosol_0] + Putrescine [cytosol_0]
   Note: PROTEIN_ASSOCIATION:(1A01.fsa_assembly.RAST.CDS.157 or 1A01.fsa_assembly.RAST.CDS.156 or (1A01.fsa_assembly.RAST.CDS.154 or 1A01.fsa_assembly.RAST.CDS.155) or (1A01.fsa_assembly.RAST.CDS.3283 or 1A01.fsa_assembly.RAST.CDS.158))

136. oligopeptide transporting ATPase
   ATP [cytosol_0] + H2O [cytosol_0] + Gly Gln [extracellular space] => H plus [cytosol_0] + ADP [cytosol_0] + Phosphate [cytosol_0] + Gly Gln [cytosol_0]
   Note: PROTEIN_ASSOCIATION:1A01.fsa_assembly.RAST.CDS.3732

137. ATP phosphohydrolase disaccharide importing
   ATP [cytosol_0] + H2O [cytosol_0] + Amylotriose [extracellular space] => H plus [cytosol_0] + ADP [cytosol_0] + Phosphate [cytosol_0] + Amylotriose [cytosol_0]
   Note: PROTEIN_ASSOCIATION:((1A01.fsa_assembly.RAST.CDS.1506 or 1A01.fsa_assembly.RAST.CDS.4344) or (1A01.fsa_assembly.RAST.CDS.1446 or 1A01.fsa_assembly.RAST.CDS.3028 or 1A01.fsa_assembly.RAST.CDS.2970))

138. Heme transport via ABC system
   ATP [cytosol_0] + H2O [cytosol_0] + Heme [extracellular space] => H plus [cytosol_0] + ADP [cytosol_0] + Phosphate [cytosol_0] + Heme [cytosol_0]
   Note: PROTEIN_ASSOCIATION:(1A01.fsa_assembly.RAST.CDS.3666 or 1A01.fsa_assembly.RAST.CDS.3664 or 1A01.fsa_assembly.RAST.CDS.3667 or 1A01.fsa_assembly.RAST.CDS.3665)

139. Mg2 plus importing ATPase
   ATP [cytosol_0] + H2O [cytosol_0] + Mg [extracellular space] => H plus [cytosol_0] + ADP [cytosol_0] + Phosphate [cytosol_0] + Mg [cytosol_0]
   Note: PROTEIN_ASSOCIATION:Unknown

140. iron II transport via diffusion extracellular to periplasm
   Fe2 plus [cytosol_0] <=> Fe2 plus [extracellular space]
   Note: PROTEIN_ASSOCIATION:1A01.fsa_assembly.RAST.CDS.1653

141. TRANS RXNAVI 26732cebrachyexpCPD 3609
   ATP [cytosol_0] + H2O [cytosol_0] + Maltose [extracellular space] => H plus [cytosol_0] + ADP [cytosol_0] + Phosphate [cytosol_0] + Maltose [cytosol_0]
   Note: PROTEIN_ASSOCIATION:((1A01.fsa_assembly.RAST.CDS.1506 or 1A01.fsa_assembly.RAST.CDS.4344) or (1A01.fsa_assembly.RAST.CDS.3028 or 1A01.fsa_assembly.RAST.CDS.2970 or 1A01.fsa_assembly.RAST.CDS.1446) or 1A01.fsa_assembly.RAST.CDS.2969 or (1A01.fsa_assembly.RAST.CDS.3691 or 1A01.fsa_assembly.RAST.CDS.1073 or 1A01.fsa_assembly.RAST.CDS.3152 or 1A01.fsa_assembly.RAST.CDS.3284 or 1A01.fsa_assembly.RAST.CDS.1448) or 1A01.fsa_assembly.RAST.CDS.2968 or (1A01.fsa_assembly.RAST.CDS.3153 or 1A01.fsa_assembly.RAST.CDS.3285 or 1A01.fsa_assembly.RAST.CDS.1447 or 1A01.fsa_assembly.RAST.CDS.3690) or 1A01.fsa_as

142. Glycine betaine transport via ABC system
   ATP [cytosol_0] + H2O [cytosol_0] + BET [extracellular space] => H plus [cytosol_0] + ADP [cytosol_0] + Phosphate [cytosol_0] + BET [cytosol_0]
   Note: PROTEIN_ASSOCIATION:((1A01.fsa_assembly.RAST.CDS.3974 or 1A01.fsa_assembly.RAST.CDS.95) or (1A01.fsa_assembly.RAST.CDS.96 or 1A01.fsa_assembly.RAST.CDS.3975) or (1A01.fsa_assembly.RAST.CDS.2811 or 1A01.fsa_assembly.RAST.CDS.97 or 1A01.fsa_assembly.RAST.CDS.3976))

143. Gly Try ABC transporters
   ATP [cytosol_0] + H2O [cytosol_0] + Gly Tyr [extracellular space] => H plus [cytosol_0] + ADP [cytosol_0] + Phosphate [cytosol_0] + Gly Tyr [cytosol_0]
   Note: PROTEIN_ASSOCIATION:1A01.fsa_assembly.RAST.CDS.3732

144. sulfate transporting ATPase
   ATP [cytosol_0] + H2O [cytosol_0] + Sulfate [extracellular space] => H plus [cytosol_0] + ADP [cytosol_0] + Phosphate [cytosol_0] + Sulfate [cytosol_0]
   Note: PROTEIN_ASSOCIATION:1A01.fsa_assembly.RAST.CDS.1598

145. ATP phosphohydrolase ferric ion transporting
   ATP [cytosol_0] + H2O [cytosol_0] + fe3 [extracellular space] => H plus [cytosol_0] + ADP [cytosol_0] + Phosphate [cytosol_0] + fe3 [cytosol_0]
   Note: PROTEIN_ASSOCIATION:Unknown

146. nonpolar amino acid transporting ATPase
   ATP [cytosol_0] + H2O [cytosol_0] + L Proline [extracellular space] => H plus [cytosol_0] + ADP [cytosol_0] + Phosphate [cytosol_0] + L Proline [cytosol_0]
   Note: PROTEIN_ASSOCIATION:((1A01.fsa_assembly.RAST.CDS.3974 or 1A01.fsa_assembly.RAST.CDS.95) or (1A01.fsa_assembly.RAST.CDS.3975 or 1A01.fsa_assembly.RAST.CDS.96) or (1A01.fsa_assembly.RAST.CDS.2811 or 1A01.fsa_assembly.RAST.CDS.97 or 1A01.fsa_assembly.RAST.CDS.3976))

147. L methionine S oxide transport via ABC system
   ATP [cytosol_0] + H2O [cytosol_0] + L Methionine S oxide [extracellular space] => H plus [cytosol_0] + ADP [cytosol_0] + Phosphate [cytosol_0] + L Methionine S oxide [cytosol_0]
   Note: PROTEIN_ASSOCIATION:((1A01.fsa_assembly.RAST.CDS.1507 or 1A01.fsa_assembly.RAST.CDS.366) and 1A01.fsa_assembly.RAST.CDS.1508)

148. Mercury Hg plus 2 ABC transporter periplasm
   ATP [cytosol_0] + H2O [cytosol_0] + Hg2 plus [cytosol_0] => H plus [cytosol_0] + ADP [cytosol_0] + Phosphate [cytosol_0] + Hg2 plus [extracellular space]
   Note: PROTEIN_ASSOCIATION:(1A01.fsa_assembly.RAST.CDS.3853 or 1A01.fsa_assembly.RAST.CDS.3583)

149. oligopeptide transporting ATPase
   ATP [cytosol_0] + H2O [cytosol_0] + Ala Leu [extracellular space] => H plus [cytosol_0] + ADP [cytosol_0] + Phosphate [cytosol_0] + Ala Leu [cytosol_0]
   Note: PROTEIN_ASSOCIATION:1A01.fsa_assembly.RAST.CDS.3732

150. oligopeptide transporting ATPase
   ATP [cytosol_0] + H2O [cytosol_0] + gly asp L [extracellular space] => H plus [cytosol_0] + ADP [cytosol_0] + Phosphate [cytosol_0] + gly asp L [cytosol_0]
   Note: PROTEIN_ASSOCIATION:1A01.fsa_assembly.RAST.CDS.3732

151. FeIIIdicitrate ABC transport
   ATP [cytosol_0] + H2O [cytosol_0] + FeIIIdicitrate [extracellular space] => H plus [cytosol_0] + ADP [cytosol_0] + Phosphate [cytosol_0] + FeIIIdicitrate [cytosol_0]
   Note: PROTEIN_ASSOCIATION:1A01.fsa_assembly.RAST.CDS.5161

152. ATP phosphohydrolase polar amino acid importing
   ATP [cytosol_0] + H2O [cytosol_0] + L Arginine [extracellular space] => H plus [cytosol_0] + ADP [cytosol_0] + Phosphate [cytosol_0] + L Arginine [cytosol_0]
   Note: PROTEIN_ASSOCIATION:(1A01.fsa_assembly.RAST.CDS.70 or 1A01.fsa_assembly.RAST.CDS.68 or 1A01.fsa_assembly.RAST.CDS.71 or 1A01.fsa_assembly.RAST.CDS.1825 or 1A01.fsa_assembly.RAST.CDS.69 or 1A01.fsa_assembly.RAST.CDS.1827)

153. monosaccharide transporting ATPase
   ATP [cytosol_0] + H2O [cytosol_0] + D Ribose [extracellular space] => H plus [cytosol_0] + ADP [cytosol_0] + Phosphate [cytosol_0] + D Ribose [cytosol_0]
   Note: PROTEIN_ASSOCIATION:(1A01.fsa_assembly.RAST.CDS.1050 or 1A01.fsa_assembly.RAST.CDS.1051 or 1A01.fsa_assembly.RAST.CDS.1053 or 1A01.fsa_assembly.RAST.CDS.1052)

154. Dipeptide transport via ABC system gly pro L
   ATP [cytosol_0] + H2O [cytosol_0] + gly pro L [extracellular space] => H plus [cytosol_0] + ADP [cytosol_0] + Phosphate [cytosol_0] + gly pro L [cytosol_0]
   Note: PROTEIN_ASSOCIATION:1A01.fsa_assembly.RAST.CDS.3732

155. maltohexaose transport via ABC system periplasm
   ATP [cytosol_0] + H2O [cytosol_0] + Maltohexaose [extracellular space] => H plus [cytosol_0] + ADP [cytosol_0] + Phosphate [cytosol_0] + Maltohexaose [cytosol_0]
   Note: PROTEIN_ASSOCIATION:((1A01.fsa_assembly.RAST.CDS.1506 or 1A01.fsa_assembly.RAST.CDS.4344) or (1A01.fsa_assembly.RAST.CDS.3028 or 1A01.fsa_assembly.RAST.CDS.2970 or 1A01.fsa_assembly.RAST.CDS.1446))

156. Gly Leu ABC transporters
   ATP [cytosol_0] + H2O [cytosol_0] + Gly Leu [extracellular space] => H plus [cytosol_0] + ADP [cytosol_0] + Phosphate [cytosol_0] + Gly Leu [cytosol_0]
   Note: PROTEIN_ASSOCIATION:1A01.fsa_assembly.RAST.CDS.3732

157. Vitamin ABC transport
   ATP [cytosol_0] + H2O [cytosol_0] + Vitamin B12 [extracellular space] => H plus [cytosol_0] + ADP [cytosol_0] + Phosphate [cytosol_0] + Vitamin B12 [cytosol_0]
   Note: PROTEIN_ASSOCIATION:(1A01.fsa_assembly.RAST.CDS.462 or 1A01.fsa_assembly.RAST.CDS.4894 or 1A01.fsa_assembly.RAST.CDS.463)

158. Dipeptide transport via ABC system gly glu
   ATP [cytosol_0] + H2O [cytosol_0] + gly glu L [extracellular space] => H plus [cytosol_0] + ADP [cytosol_0] + Phosphate [cytosol_0] + gly glu L [cytosol_0]
   Note: PROTEIN_ASSOCIATION:1A01.fsa_assembly.RAST.CDS.3732

159. oligopeptide transporting ATPase
   ATP [cytosol_0] + H2O [cytosol_0] + Ala Gln [extracellular space] => H plus [cytosol_0] + ADP [cytosol_0] + Phosphate [cytosol_0] + Ala Gln [cytosol_0]
   Note: PROTEIN_ASSOCIATION:1A01.fsa_assembly.RAST.CDS.3732

160. Dipeptide transport via ABC system met ala
   ATP [cytosol_0] + H2O [cytosol_0] + met L ala L [extracellular space] => H plus [cytosol_0] + ADP [cytosol_0] + Phosphate [cytosol_0] + met L ala L [cytosol_0]
   Note: PROTEIN_ASSOCIATION:1A01.fsa_assembly.RAST.CDS.3732

161. Dipeptide transport via ABC system gly asn
   ATP [cytosol_0] + H2O [cytosol_0] + gly asn L [extracellular space] => H plus [cytosol_0] + ADP [cytosol_0] + Phosphate [cytosol_0] + gly asn L [cytosol_0]
   Note: PROTEIN_ASSOCIATION:1A01.fsa_assembly.RAST.CDS.3732

162. Methanol diffusion
   Methanol [extracellular space] <=> Methanol [cytosol_0]
   Note: PROTEIN_ASSOCIATION:Unknown

163. oligopeptide transporting ATPase
   ATP [cytosol_0] + H2O [cytosol_0] + Ala His [extracellular space] => H plus [cytosol_0] + ADP [cytosol_0] + Phosphate [cytosol_0] + Ala His [cytosol_0]
   Note: PROTEIN_ASSOCIATION:1A01.fsa_assembly.RAST.CDS.3732

164. thiamine transport via ABC system
   ATP [cytosol_0] + H2O [cytosol_0] + Thiamin [extracellular space] => H plus [cytosol_0] + ADP [cytosol_0] + Phosphate [cytosol_0] + Thiamin [cytosol_0]
   Note: PROTEIN_ASSOCIATION:(1A01.fsa_assembly.RAST.CDS.2476 and 1A01.fsa_assembly.RAST.CDS.2474 and 1A01.fsa_assembly.RAST.CDS.2475)

165. Fucose 1 phosphate transport via phosphate antiport
   2 Phosphate [cytosol_0] + L Fucose 1 phosphate [extracellular space] <=> 2 Phosphate [extracellular space] + L Fucose 1 phosphate [cytosol_0]
   Note: PROTEIN_ASSOCIATION:1A01.fsa_assembly.RAST.CDS.3182

166. D Glucose ABC transport
   ATP [cytosol_0] + H2O [cytosol_0] + D Glucose [extracellular space] => H plus [cytosol_0] + ADP [cytosol_0] + Phosphate [cytosol_0] + D Glucose [cytosol_0]
   Note: PROTEIN_ASSOCIATION:1A01.fsa_assembly.RAST.CDS.3692

167. tungstate transport via ABC system periplasm
   ATP [cytosol_0] + H2O [cytosol_0] + tungstate [extracellular space] => H plus [cytosol_0] + ADP [cytosol_0] + Phosphate [cytosol_0] + tungstate [cytosol_0]
   Note: PROTEIN_ASSOCIATION:(1A01.fsa_assembly.RAST.CDS.122 or 1A01.fsa_assembly.RAST.CDS.123 or 1A01.fsa_assembly.RAST.CDS.124)

168. 2 Aminoethylphosphonate transport via ABC system
   ATP [cytosol_0] + H2O [cytosol_0] + Ciliatine [extracellular space] => H plus [cytosol_0] + ADP [cytosol_0] + Phosphate [cytosol_0] + Ciliatine [cytosol_0]
   Note: PROTEIN_ASSOCIATION:(1A01.fsa_assembly.RAST.CDS.930 or 1A01.fsa_assembly.RAST.CDS.929 or 1A01.fsa_assembly.RAST.CDS.926)

169. ATP phosphohydrolase disaccharide importing
   ATP [cytosol_0] + H2O [cytosol_0] + Chitobiose [extracellular space] => H plus [cytosol_0] + ADP [cytosol_0] + Phosphate [cytosol_0] + Chitobiose [cytosol_0]
   Note: PROTEIN_ASSOCIATION:(1A01.fsa_assembly.RAST.CDS.1358 or 1A01.fsa_assembly.RAST.CDS.1359 or 1A01.fsa_assembly.RAST.CDS.1357 or 1A01.fsa_assembly.RAST.CDS.1361 or 1A01.fsa_assembly.RAST.CDS.1360)

170. Adenosylcobalamin transport via ABC system periplasm
   ATP [cytosol_0] + H2O [cytosol_0] + Calomide [extracellular space] => H plus [cytosol_0] + ADP [cytosol_0] + Phosphate [cytosol_0] + Calomide [cytosol_0]
   Note: PROTEIN_ASSOCIATION:(1A01.fsa_assembly.RAST.CDS.462 or 1A01.fsa_assembly.RAST.CDS.4894 or 1A01.fsa_assembly.RAST.CDS.463)

171. D alanyl D alanine DalaDala transport via ABC system periplasm
   ATP [cytosol_0] + H2O [cytosol_0] + Ala [extracellular space] => H plus [cytosol_0] + ADP [cytosol_0] + Phosphate [cytosol_0] + Ala [cytosol_0]
   Note: PROTEIN_ASSOCIATION:(1A01.fsa_assembly.RAST.CDS.616 or 1A01.fsa_assembly.RAST.CDS.619 or 1A01.fsa_assembly.RAST.CDS.3167 or 1A01.fsa_assembly.RAST.CDS.617)

172. Pyridoxal transport
   Pyridoxal [extracellular space] <=> Pyridoxal [cytosol_0]
   Note: PROTEIN_ASSOCIATION:Unknown

173. Nicotinate transport Plasma membrane
   Niacin [extracellular space] <=> Niacin [cytosol_0]
   Note: PROTEIN_ASSOCIATION:Unknown

174. TRANS RXNBWI 115401cemaizeexpOH
   H2O [extracellular space] <=> H2O [cytosol_0]
   Note: PROTEIN_ASSOCIATION:AS40.fsa_assembly.RAST.CDS.716

175. phosphate transporting ATPase
   ATP [cytosol_0] + H2O [cytosol_0] + Phosphate [extracellular space] => H plus [cytosol_0] + ADP [cytosol_0] + 2 Phosphate [cytosol_0]
   Note: PROTEIN_ASSOCIATION:(AS40.fsa_assembly.RAST.CDS.1683 or AS40.fsa_assembly.RAST.CDS.2139)

176. nitrite transport in via proton symport reversible
   H plus [extracellular space] + Nitrite [extracellular space] <=> H plus [cytosol_0] + Nitrite [cytosol_0]
   Note: PROTEIN_ASSOCIATION:AS40.fsa_assembly.RAST.CDS.2825

177. hydrogenase ubiquinone 8 2 protons periplasm
   2 H plus [cytosol_0] + H2 [cytosol_0] + Ubiquinone 8 [cytosol_0] => 2 H plus [extracellular space] + Ubiquinol 8 [cytosol_0]
   Note: PROTEIN_ASSOCIATION:AS40.fsa_assembly.RAST.CDS.3146

178. Transport of dicarboxylates extracellular
   H plus [extracellular space] + Fumarate [extracellular space] => H plus [cytosol_0] + Fumarate [cytosol_0]
   Note: PROTEIN_ASSOCIATION:AS40.fsa_assembly.RAST.CDS.2889

179. F1 ATPase
   4 H plus [extracellular space] + ADP [cytosol_0] + Phosphate [cytosol_0] <=> 3 H plus [cytosol_0] + ATP [cytosol_0] + H2O [cytosol_0]
   Note: PROTEIN_ASSOCIATION:((AS40.fsa_assembly.RAST.CDS.1291 and AS40.fsa_assembly.RAST.CDS.1290 and AS40.fsa_assembly.RAST.CDS.1289 and AS40.fsa_assembly.RAST.CDS.1382 and AS40.fsa_assembly.RAST.CDS.1383) or AS40.fsa_assembly.RAST.CDS.1292 or AS40.fsa_assembly.RAST.CDS.1293 or AS40.fsa_assembly.RAST.CDS.1294)

180. TRANS RXNBWI 115525cemaizeexpNA plus
   H plus [cytosol_0] + Na plus [extracellular space] <=> H plus [extracellular space] + Na plus [cytosol_0]
   Note: PROTEIN_ASSOCIATION:(AS40.fsa_assembly.RAST.CDS.1195 or AS40.fsa_assembly.RAST.CDS.1043 or AS40.fsa_assembly.RAST.CDS.2420 or (AS40.fsa_assembly.RAST.CDS.3262 and AS40.fsa_assembly.RAST.CDS.2420) or AS40.fsa_assembly.RAST.CDS.3662 or AS40.fsa_assembly.RAST.CDS.1958)

181. nitrate transport in via proton symport
   H plus [extracellular space] + Nitrate [extracellular space] => H plus [cytosol_0] + Nitrate [cytosol_0]
   Note: PROTEIN_ASSOCIATION:AS40.fsa_assembly.RAST.CDS.2825

182. Nitrate reductase Menaquinol 8 periplasm
   2 H plus [cytosol_0] + Menaquinol 8 [cytosol_0] + Nitrate [cytosol_0] => 2 H plus [extracellular space] + Nitrite [cytosol_0] + H2O [cytosol_0] + Menaquinone 8 [cytosol_0]
   Note: PROTEIN_ASSOCIATION:((AS40.fsa_assembly.RAST.CDS.2819 or AS40.fsa_assembly.RAST.CDS.2820) or AS40.fsa_assembly.RAST.CDS.2826)

183. Nitrate reductase cytochrome c type 2 protons translocated
   3 H plus [extracellular space] + Nitrate [cytosol_0] + Cytochrome C red [cytosol_0] => Nitrite [cytosol_0] + H2O [cytosol_0] + Cytochrome C ox [cytosol_0]
   Note: PROTEIN_ASSOCIATION:(AS40.fsa_assembly.RAST.CDS.2826 or (AS40.fsa_assembly.RAST.CDS.2819 or AS40.fsa_assembly.RAST.CDS.2820))

184. TRANS RXN 203ce
   H plus [extracellular space] + Adenosine [extracellular space] <=> H plus [cytosol_0] + Adenosine [cytosol_0]
   Note: PROTEIN_ASSOCIATION:AS40.fsa_assembly.RAST.CDS.836

185. Nitrate reductase Ubiquinol 8 periplasm
   2 H plus [cytosol_0] + Ubiquinol 8 [cytosol_0] + Nitrate [cytosol_0] => 2 H plus [extracellular space] + Nitrite [cytosol_0] + H2O [cytosol_0] + Ubiquinone 8 [cytosol_0]
   Note: PROTEIN_ASSOCIATION:AS40.fsa_assembly.RAST.CDS.2826

186. Transport of succinate extracellular
   H plus [extracellular space] + Succinate [extracellular space] <=> H plus [cytosol_0] + Succinate [cytosol_0]
   Note: PROTEIN_ASSOCIATION:AS40.fsa_assembly.RAST.CDS.2889

187. cytochrome bd oxidase 2 protons translocated
   4 H plus [cytosol_0] + 0.5 O2 [cytosol_0] + cytochrome bo red [cytosol_0] => 2 H plus [extracellular space] + H2O [cytosol_0] + cytochrome bo ox [cytosol_0]
   Note: PROTEIN_ASSOCIATION:Unknown

188. arsenobetaine transport in via proton symport
   H plus [extracellular space] + ARSENOBETAINE [extracellular space] <=> H plus [cytosol_0] + ARSENOBETAINE [cytosol_0]
   Note: PROTEIN_ASSOCIATION:AS40.fsa_assembly.RAST.CDS.3173

189. acetate reversible transport via proton symport
   H plus [cytosol_0] + Acetate [cytosol_0] => H plus [extracellular space] + Acetate [extracellular space]
   Note: PROTEIN_ASSOCIATION:Unknown

190. TRANS RXN 108Fcp
   H plus [extracellular space] + Deoxyuridine [extracellular space] <=> H plus [cytosol_0] + Deoxyuridine [cytosol_0]
   Note: PROTEIN_ASSOCIATION:AS40.fsa_assembly.RAST.CDS.836

191. phosphate ABC transporter permease protein
   PPi [cytosol_0] + H plus [cytosol_0] => H plus [extracellular space] + PPi [extracellular space]
   Note: PROTEIN_ASSOCIATION:AS40.fsa_assembly.RAST.CDS.1029

192. TRANS RXNBWI 115572cemaizeexpINOSINE
   H plus [extracellular space] + Inosine [extracellular space] <=> H plus [cytosol_0] + Inosine [cytosol_0]
   Note: PROTEIN_ASSOCIATION:AS40.fsa_assembly.RAST.CDS.836

193. Transport of cytidine extracellular
   H plus [extracellular space] + Cytidine [extracellular space] <=> H plus [cytosol_0] + Cytidine [cytosol_0]
   Note: PROTEIN_ASSOCIATION:AS40.fsa_assembly.RAST.CDS.836

194. Transport of thymidine extracellular
   H plus [extracellular space] + Thymidine [extracellular space] <=> H plus [cytosol_0] + Thymidine [cytosol_0]
   Note: PROTEIN_ASSOCIATION:AS40.fsa_assembly.RAST.CDS.836

195. TRANS RXN 3ce
   H plus [extracellular space] + K plus [extracellular space] <=> H plus [cytosol_0] + K plus [cytosol_0]
   Note: PROTEIN_ASSOCIATION:(AS40.fsa_assembly.RAST.CDS.1818 or AS40.fsa_assembly.RAST.CDS.1819)

196. cytochrome oxidase bo3 ubiquinol 8 25 protons
   2.5 H plus [cytosol_0] + Ubiquinol 8 [cytosol_0] + 0.5 O2 [cytosol_0] => 2.5 H plus [extracellular space] + H2O [cytosol_0] + Ubiquinone 8 [cytosol_0]
   Note: PROTEIN_ASSOCIATION:((AS40.fsa_assembly.RAST.CDS.3146 and AS40.fsa_assembly.RAST.CDS.3147) or AS40.fsa_assembly.RAST.CDS.1033)

197. Transport of deoxyadenosine extracellular
   H plus [extracellular space] + Deoxyadenosine [extracellular space] <=> H plus [cytosol_0] + Deoxyadenosine [cytosol_0]
   Note: PROTEIN_ASSOCIATION:AS40.fsa_assembly.RAST.CDS.836

198. Uridine permease
   H plus [extracellular space] + Uridine [extracellular space] <=> H plus [cytosol_0] + Uridine [cytosol_0]
   Note: PROTEIN_ASSOCIATION:AS40.fsa_assembly.RAST.CDS.836

199. Transport of deoxycytidine extracellular
   H plus [extracellular space] + Deoxycytidine [extracellular space] <=> H plus [cytosol_0] + Deoxycytidine [cytosol_0]
   Note: PROTEIN_ASSOCIATION:AS40.fsa_assembly.RAST.CDS.836

200. D xylose transport in via proton symport
   H plus [extracellular space] + Xylose [extracellular space] <=> H plus [cytosol_0] + Xylose [cytosol_0]
   Note: PROTEIN_ASSOCIATION:(AS40.fsa_assembly.RAST.CDS.3473 or AS40.fsa_assembly.RAST.CDS.2333)

201. TRANS RXNBWI 115637cemaizeexpL ALPHA ALANINE
   H plus [extracellular space] + L Alanine [extracellular space] <=> H plus [cytosol_0] + L Alanine [cytosol_0]
   Note: PROTEIN_ASSOCIATION:AS40.fsa_assembly.RAST.CDS.1984

202. Alanine Sodium symporter
   Na plus [extracellular space] + L Alanine [extracellular space] <=> L Alanine [cytosol_0] + Na plus [cytosol_0]
   Note: PROTEIN_ASSOCIATION:AS40.fsa_assembly.RAST.CDS.1984

203. Na plus glutamate symport
   L Glutamate [extracellular space] + Na plus [extracellular space] <=> L Glutamate [cytosol_0] + Na plus [cytosol_0]
   Note: PROTEIN_ASSOCIATION:AS40.fsa_assembly.RAST.CDS.2390

204. TRANS RXNBWI 115637cemaizeexpGLT
   H plus [extracellular space] + L Glutamate [extracellular space] <=> H plus [cytosol_0] + L Glutamate [cytosol_0]
   Note: PROTEIN_ASSOCIATION:Unknown

205. deoxyguanosine transport in via proton symport periplasm
   H plus [extracellular space] + Deoxyguanosine [extracellular space] <=> H plus [cytosol_0] + Deoxyguanosine [cytosol_0]
   Note: PROTEIN_ASSOCIATION:AS40.fsa_assembly.RAST.CDS.836

206. TRANS RXN 108Ecp
   H plus [extracellular space] + Deoxyinosine [extracellular space] <=> H plus [cytosol_0] + Deoxyinosine [cytosol_0]
   Note: PROTEIN_ASSOCIATION:AS40.fsa_assembly.RAST.CDS.836

207. D alanine transport via proton symport
   H plus [extracellular space] + D Alanine [extracellular space] <=> H plus [cytosol_0] + D Alanine [cytosol_0]
   Note: PROTEIN_ASSOCIATION:AS40.fsa_assembly.RAST.CDS.1984

208. TRANS RXN 16cp
   H plus [extracellular space] + D Galactonate [extracellular space] <=> H plus [cytosol_0] + D Galactonate [cytosol_0]
   Note: PROTEIN_ASSOCIATION:AS40.fsa_assembly.RAST.CDS.3467

209. Inorganic phosphate transporter
   H plus [cytosol_0] + Phosphate [cytosol_0] => H plus [extracellular space] + Phosphate [extracellular space]
   Note: PROTEIN_ASSOCIATION:AS40.fsa_assembly.RAST.CDS.1029

210. ZN2t4
   H plus [extracellular space] + K plus [extracellular space] + Zn2 plus [cytosol_0] <=> H plus [cytosol_0] + K plus [cytosol_0] + Zn2 plus [extracellular space]
   Note: PROTEIN_ASSOCIATION:AS40.fsa_assembly.RAST.CDS.1209

211. Glycine betaine transport via proton symport reversible
   H plus [extracellular space] + BET [extracellular space] <=> H plus [cytosol_0] + BET [cytosol_0]
   Note: PROTEIN_ASSOCIATION:AS40.fsa_assembly.RAST.CDS.3173

212. cadminum transport out via antiport
   H plus [extracellular space] + Cd2 plus [cytosol_0] + K plus [extracellular space] <=> H plus [cytosol_0] + Cd2 plus [extracellular space] + K plus [cytosol_0]
   Note: PROTEIN_ASSOCIATION:AS40.fsa_assembly.RAST.CDS.1209

213. cytochrome oxidase bd menaquinol 8 2 protons periplasm
   2 H plus [cytosol_0] + 0.5 O2 [cytosol_0] + Menaquinol 8 [cytosol_0] => 2 H plus [extracellular space] + H2O [cytosol_0] + Menaquinone 8 [cytosol_0]
   Note: PROTEIN_ASSOCIATION:(AS40.fsa_assembly.RAST.CDS.3146 or AS40.fsa_assembly.RAST.CDS.3147 or AS40.fsa_assembly.RAST.CDS.1033)

214. manganese transport in via proton symport
   H plus [extracellular space] + Mn2 plus [extracellular space] => H plus [cytosol_0] + Mn2 plus [cytosol_0]
   Note: PROTEIN_ASSOCIATION:AS40.fsa_assembly.RAST.CDS.3297

215. L fucose transport via proton symport
   H plus [extracellular space] + L Fucose [extracellular space] <=> H plus [cytosol_0] + L Fucose [cytosol_0]
   Note: PROTEIN_ASSOCIATION:(AS40.fsa_assembly.RAST.CDS.3573 or AS40.fsa_assembly.RAST.CDS.3302 or AS40.fsa_assembly.RAST.CDS.113)

216. sulfate transport in via proton symport
   H plus [extracellular space] + Sulfate [extracellular space] <=> H plus [cytosol_0] + Sulfate [cytosol_0]
   Note: PROTEIN_ASSOCIATION:AS40.fsa_assembly.RAST.CDS.2067

217. Pantothenate reversible transport via proton symport
   H plus [extracellular space] + PAN [extracellular space] <=> H plus [cytosol_0] + PAN [cytosol_0]
   Note: PROTEIN_ASSOCIATION:Unknown

218. TRANS RXNBWI 115637cemaizeexpSER
   H plus [extracellular space] + L Serine [extracellular space] <=> H plus [cytosol_0] + L Serine [cytosol_0]
   Note: PROTEIN_ASSOCIATION:Unknown

219. TRANS RXNBWI 115637cemaizeexpTHR
   H plus [extracellular space] + L Threonine [extracellular space] <=> H plus [cytosol_0] + L Threonine [cytosol_0]
   Note: PROTEIN_ASSOCIATION:Unknown

220. TRANS RXNBWI 115637cemaizeexpPRO
   H plus [extracellular space] + L Proline [extracellular space] <=> H plus [cytosol_0] + L Proline [cytosol_0]
   Note: PROTEIN_ASSOCIATION:Unknown

221. TRANS RXNBWI 115637cemaizeexpCYS
   H plus [extracellular space] + L Cysteine [extracellular space] <=> H plus [cytosol_0] + L Cysteine [cytosol_0]
   Note: PROTEIN_ASSOCIATION:Unknown

222. Transport of putrescine extracellular
   H plus [extracellular space] + Putrescine [extracellular space] <=> H plus [cytosol_0] + Putrescine [cytosol_0]
   Note: PROTEIN_ASSOCIATION:Unknown

223. TRANS RXNBWI 115637cemaizeexpARG
   H plus [extracellular space] + L Arginine [extracellular space] <=> H plus [cytosol_0] + L Arginine [cytosol_0]
   Note: PROTEIN_ASSOCIATION:Unknown

224. TRANS RXNBWI 115637cemaizeexpTYR
   H plus [extracellular space] + L Tyrosine [extracellular space] <=> H plus [cytosol_0] + L Tyrosine [cytosol_0]
   Note: PROTEIN_ASSOCIATION:Unknown

225. Thiamine transporter
   H plus [extracellular space] + Thiamin [extracellular space] <=> H plus [cytosol_0] + Thiamin [cytosol_0]
   Note: PROTEIN_ASSOCIATION:Unknown

226. TRANS RXNBWI 115637cemaizeexpTRP
   H plus [extracellular space] + L Tryptophan [extracellular space] <=> H plus [cytosol_0] + L Tryptophan [cytosol_0]
   Note: PROTEIN_ASSOCIATION:Unknown

227. TRANS RXNBWI 115637cemaizeexpASN
   H plus [extracellular space] + L Asparagine [extracellular space] <=> H plus [cytosol_0] + L Asparagine [cytosol_0]
   Note: PROTEIN_ASSOCIATION:Unknown

228. TRANS RXNBWI 115637cemaizeexpLEU
   H plus [extracellular space] + L Leucine [extracellular space] <=> H plus [cytosol_0] + L Leucine [cytosol_0]
   Note: PROTEIN_ASSOCIATION:Unknown

229. TRANS RXNBWI 115637cemaizeexpPHE
   H plus [extracellular space] + L Phenylalanine [extracellular space] <=> H plus [cytosol_0] + L Phenylalanine [cytosol_0]
   Note: PROTEIN_ASSOCIATION:Unknown

230. TRANS RXNBWI 115637cemaizeexpHIS
   H plus [extracellular space] + L Histidine [extracellular space] <=> H plus [cytosol_0] + L Histidine [cytosol_0]
   Note: PROTEIN_ASSOCIATION:Unknown

231. Heme transport via ABC system
   ATP [cytosol_0] + H2O [cytosol_0] + Heme [extracellular space] <=> H plus [cytosol_0] + ADP [cytosol_0] + Phosphate [cytosol_0] + Heme [cytosol_0]
   Note: PROTEIN_ASSOCIATION:Unknown

232. TRANS RXNBWI 115637cemaizeexpGLY
   H plus [extracellular space] + Glycine [extracellular space] <=> H plus [cytosol_0] + Glycine [cytosol_0]
   Note: PROTEIN_ASSOCIATION:Unknown

233. glycine transport in via sodium symport periplasm
   Na plus [extracellular space] + Glycine [extracellular space] <=> Glycine [cytosol_0] + Na plus [cytosol_0]
   Note: PROTEIN_ASSOCIATION:AS40.fsa_assembly.RAST.CDS.547

234. Biotin uptake
   H plus [extracellular space] + BIOT [extracellular space] <=> H plus [cytosol_0] + BIOT [cytosol_0]
   Note: PROTEIN_ASSOCIATION:Unknown

235. TRANS RXNBWI 115637cemaizeexpL ASPARTATE
   H plus [extracellular space] + L Aspartate [extracellular space] <=> H plus [cytosol_0] + L Aspartate [cytosol_0]
   Note: PROTEIN_ASSOCIATION:Unknown

236. TRANS RXNBWI 115637cemaizeexpILE
   H plus [extracellular space] + L Isoleucine [extracellular space] <=> H plus [cytosol_0] + L Isoleucine [cytosol_0]
   Note: PROTEIN_ASSOCIATION:Unknown

237. L lysine transport out via proton antiport reversible
   H plus [extracellular space] + L Lysine [cytosol_0] <=> H plus [cytosol_0] + L Lysine [extracellular space]
   Note: PROTEIN_ASSOCIATION:Unknown

238. folate transport via proton simport
   H plus [extracellular space] + Folate [extracellular space] <=> H plus [cytosol_0] + Folate [cytosol_0]
   Note: PROTEIN_ASSOCIATION:Unknown

239. S adenosylmethionine permease SAM3
   H plus [extracellular space] + S Adenosyl L methionine [extracellular space] <=> H plus [cytosol_0] + S Adenosyl L methionine [cytosol_0]
   Note: PROTEIN_ASSOCIATION:Unknown

240. spermidine transport in via proton antiport
   H plus [extracellular space] + Spermidine [cytosol_0] <=> H plus [cytosol_0] + Spermidine [extracellular space]
   Note: PROTEIN_ASSOCIATION:Unknown

241. TRANS RXNBWI 115637cemaizeexpGLN
   H plus [extracellular space] + L Glutamine [extracellular space] <=> H plus [cytosol_0] + L Glutamine [cytosol_0]
   Note: PROTEIN_ASSOCIATION:Unknown

242. TRANS RXNBWI 115637cemaizeexpVAL
   H plus [extracellular space] + L Valine [extracellular space] <=> H plus [cytosol_0] + L Valine [cytosol_0]
   Note: PROTEIN_ASSOCIATION:Unknown

243. TRANS RXNBWI 115637cemaizeexpMET
   H plus [extracellular space] + L Methionine [extracellular space] <=> H plus [cytosol_0] + L Methionine [cytosol_0]
   Note: PROTEIN_ASSOCIATION:Unknown

244. riboflavin transport in via proton symport
   H plus [extracellular space] + Riboflavin [extracellular space] <=> H plus [cytosol_0] + Riboflavin [cytosol_0]
   Note: PROTEIN_ASSOCIATION:Unknown

245. Chlorideproton antiport
   H plus [cytosol_0] + 2 Cl [extracellular space] => H plus [extracellular space] + 2 Cl [cytosol_0]
   Note: PROTEIN_ASSOCIATION:Unknown

246. calcium transport inout via proton antiporter
   H plus [cytosol_0] + Ca2 plus [extracellular space] => H plus [extracellular space] + Ca2 plus [cytosol_0]
   Note: PROTEIN_ASSOCIATION:Unknown

247. TRANS RXN 187ce
   K plus [cytosol_0] => K plus [extracellular space]
   Note: PROTEIN_ASSOCIATION:(AS40.fsa_assembly.RAST.CDS.2141 or AS40.fsa_assembly.RAST.CDS.1689 or AS40.fsa_assembly.RAST.CDS.3057)

248. cytochrome bo reductase ubiquinol 2 protons
   Ubiquinol 8 [cytosol_0] + cytochrome bo ox [cytosol_0] => 2 H plus [extracellular space] + Ubiquinone 8 [cytosol_0] + cytochrome bo red [cytosol_0]
   Note: PROTEIN_ASSOCIATION:Unknown

249. TRANS RXNAVI 26568ce
   O2 [extracellular space] => O2 [cytosol_0]
   Note: PROTEIN_ASSOCIATION:Unknown

250. CO2 transporter via diffusion
   CO2 [extracellular space] <=> CO2 [cytosol_0]
   Note: PROTEIN_ASSOCIATION:Unknown

251. D glucose transport via PEP Pyr PTS
   Phosphoenolpyruvate [cytosol_0] + D Glucose [extracellular space] => Pyruvate [cytosol_0] + D glucose 6 phosphate [cytosol_0]
   Note: PROTEIN_ASSOCIATION:Unknown

252. Lead Pb plus 2 ABC transporter
   ATP [cytosol_0] + H2O [cytosol_0] + Pb [cytosol_0] => H plus [cytosol_0] + ADP [cytosol_0] + Phosphate [cytosol_0] + Pb [extracellular space]
   Note: PROTEIN_ASSOCIATION:(AS40.fsa_assembly.RAST.CDS.762 or AS40.fsa_assembly.RAST.CDS.385)

253. Cadmium translocating P type ATPase
   ATP [cytosol_0] + H2O [cytosol_0] + Cd2 plus [cytosol_0] => H plus [cytosol_0] + ADP [cytosol_0] + Phosphate [cytosol_0] + Cd2 plus [extracellular space]
   Note: PROTEIN_ASSOCIATION:(AS40.fsa_assembly.RAST.CDS.762 or AS40.fsa_assembly.RAST.CDS.385)

254. ABC 5 RXNcp
   ATP [cytosol_0] + H2O [cytosol_0] + Cbl [extracellular space] => H plus [cytosol_0] + ADP [cytosol_0] + Phosphate [cytosol_0] + Cbl [cytosol_0]
   Note: PROTEIN_ASSOCIATION:((AS40.fsa_assembly.RAST.CDS.1107 or AS40.fsa_assembly.RAST.CDS.2274) or AS40.fsa_assembly.RAST.CDS.2272 or AS40.fsa_assembly.RAST.CDS.2273 or AS40.fsa_assembly.RAST.CDS.2271)

255. oligopeptide transporting ATPase
   ATP [cytosol_0] + H2O [cytosol_0] + Cys Gly [extracellular space] => H plus [cytosol_0] + ADP [cytosol_0] + Phosphate [cytosol_0] + Cys Gly [cytosol_0]
   Note: PROTEIN_ASSOCIATION:(AS40.fsa_assembly.RAST.CDS.172 or AS40.fsa_assembly.RAST.CDS.1625 or AS40.fsa_assembly.RAST.CDS.2258)

256. TRANS RXN 173ce
   NH3 [extracellular space] <=> NH3 [cytosol_0]
   Note: PROTEIN_ASSOCIATION:(AS40.fsa_assembly.RAST.CDS.1008 or AS40.fsa_assembly.RAST.CDS.1010)

257. nickel transport via ABC system
   ATP [cytosol_0] + H2O [cytosol_0] + Ni2 plus [extracellular space] => H plus [cytosol_0] + ADP [cytosol_0] + Phosphate [cytosol_0] + Ni2 plus [cytosol_0]
   Note: PROTEIN_ASSOCIATION:AS40.fsa_assembly.RAST.CDS.1772

258. NMN permease periplasm
   Nicotinamide ribonucleotide [extracellular space] <=> Nicotinamide ribonucleotide [cytosol_0]
   Note: PROTEIN_ASSOCIATION:AS40.fsa_assembly.RAST.CDS.1481

259. iron II transport via diffusion extracellular to periplasm
   Fe2 plus [cytosol_0] <=> Fe2 plus [extracellular space]
   Note: PROTEIN_ASSOCIATION:AS40.fsa_assembly.RAST.CDS.1134

260. ATP phosphohydrolase ferric ion transporting
   ATP [cytosol_0] + H2O [cytosol_0] + fe3 [extracellular space] => H plus [cytosol_0] + ADP [cytosol_0] + Phosphate [cytosol_0] + fe3 [cytosol_0]
   Note: PROTEIN_ASSOCIATION:Unknown

261. cobalt Co plus 2 transport via diffusion extracellular to periplasm
   Co2 plus [cytosol_0] <=> Co2 plus [extracellular space]
   Note: PROTEIN_ASSOCIATION:AS40.fsa_assembly.RAST.CDS.3718

262. Mercury Hg plus 2 ABC transporter periplasm
   ATP [cytosol_0] + H2O [cytosol_0] + Hg2 plus [cytosol_0] => H plus [cytosol_0] + ADP [cytosol_0] + Phosphate [cytosol_0] + Hg2 plus [extracellular space]
   Note: PROTEIN_ASSOCIATION:(AS40.fsa_assembly.RAST.CDS.762 or AS40.fsa_assembly.RAST.CDS.385)

263. ABC type manganese permease complex
   ATP [cytosol_0] + H2O [cytosol_0] + Mn2 plus [extracellular space] => H plus [cytosol_0] + ADP [cytosol_0] + Phosphate [cytosol_0] + Mn2 plus [cytosol_0]
   Note: PROTEIN_ASSOCIATION:(AS40.fsa_assembly.RAST.CDS.1124 and AS40.fsa_assembly.RAST.CDS.1128 and AS40.fsa_assembly.RAST.CDS.1126 and AS40.fsa_assembly.RAST.CDS.1125)

264. Vitamin ABC transport
   ATP [cytosol_0] + H2O [cytosol_0] + Vitamin B12 [extracellular space] => H plus [cytosol_0] + ADP [cytosol_0] + Phosphate [cytosol_0] + Vitamin B12 [cytosol_0]
   Note: PROTEIN_ASSOCIATION:(AS40.fsa_assembly.RAST.CDS.2272 or AS40.fsa_assembly.RAST.CDS.2273 or AS40.fsa_assembly.RAST.CDS.2271)

265. Methanol diffusion
   Methanol [extracellular space] <=> Methanol [cytosol_0]
   Note: PROTEIN_ASSOCIATION:Unknown

266. Adenosylcobalamin transport via ABC system periplasm
   ATP [cytosol_0] + H2O [cytosol_0] + Calomide [extracellular space] => H plus [cytosol_0] + ADP [cytosol_0] + Phosphate [cytosol_0] + Calomide [cytosol_0]
   Note: PROTEIN_ASSOCIATION:(AS40.fsa_assembly.RAST.CDS.2272 or AS40.fsa_assembly.RAST.CDS.2273 or AS40.fsa_assembly.RAST.CDS.2271)

267. D alanyl D alanine DalaDala transport via ABC system periplasm
   ATP [cytosol_0] + H2O [cytosol_0] + Ala [extracellular space] => H plus [cytosol_0] + ADP [cytosol_0] + Phosphate [cytosol_0] + Ala [cytosol_0]
   Note: PROTEIN_ASSOCIATION:(AS40.fsa_assembly.RAST.CDS.172 or AS40.fsa_assembly.RAST.CDS.1625 or AS40.fsa_assembly.RAST.CDS.2258)

268. Pyridoxal transport
   Pyridoxal [extracellular space] <=> Pyridoxal [cytosol_0]
   Note: PROTEIN_ASSOCIATION:Unknown

269. Nicotinate transport Plasma membrane
   Niacin [extracellular space] <=> Niacin [cytosol_0]
   Note: PROTEIN_ASSOCIATION:Unknown

270. 1 2 diacylglycerol transport via flipping periplasm to cytoplasm n C18 0
   1 2 Diacyl sn glycerol dioctadecanoyl [extracellular space] => 1 2 Diacyl sn glycerol dioctadecanoyl [cytosol_0]
   Note: PROTEIN_ASSOCIATION:Unknown

271. Copper transporting ATPase
   ATP [cytosol_0] + H2O [cytosol_0] + Cu2 plus [cytosol_0] => H plus [cytosol_0] + ADP [cytosol_0] + Phosphate [cytosol_0] + Cu2 plus [extracellular space]
   Note: PROTEIN_ASSOCIATION:(1A01.fsa_assembly.RAST.CDS.3853 or 1A01.fsa_assembly.RAST.CDS.167 or 1A01.fsa_assembly.RAST.CDS.3583)

272. Copper transport via ABC system
   ATP [cytosol_0] + H2O [cytosol_0] + Cu2 plus [extracellular space] => H plus [cytosol_0] + ADP [cytosol_0] + Phosphate [cytosol_0] + Cu2 plus [cytosol_0]
   Note: PROTEIN_ASSOCIATION:(1A01.fsa_assembly.RAST.CDS.3583 or 1A01.fsa_assembly.RAST.CDS.3853 or 1A01.fsa_assembly.RAST.CDS.167)

273. TRANS RXN 187ce
   K plus [cytosol_0] => K plus [extracellular space]
   Note: PROTEIN_ASSOCIATION:(1A01.fsa_assembly.RAST.CDS.2860 or 1A01.fsa_assembly.RAST.CDS.548 or 1A01.fsa_assembly.RAST.CDS.128)

274. Copper transporting ATPase
   ATP [cytosol_0] + H2O [cytosol_0] + Cu2 plus [cytosol_0] => H plus [cytosol_0] + ADP [cytosol_0] + Phosphate [cytosol_0] + Cu2 plus [extracellular space]
   Note: PROTEIN_ASSOCIATION:(AS40.fsa_assembly.RAST.CDS.385 or AS40.fsa_assembly.RAST.CDS.762 or AS40.fsa_assembly.RAST.CDS.337)

275. Copper transport via ABC system
   ATP [cytosol_0] + H2O [cytosol_0] + Cu2 plus [extracellular space] => H plus [cytosol_0] + ADP [cytosol_0] + Phosphate [cytosol_0] + Cu2 plus [cytosol_0]
   Note: PROTEIN_ASSOCIATION:(AS40.fsa_assembly.RAST.CDS.337 or AS40.fsa_assembly.RAST.CDS.385 or AS40.fsa_assembly.RAST.CDS.762)

276. Mg2 plus importing ATPase
   ATP [cytosol_0] + H2O [cytosol_0] + Mg [extracellular space] => H plus [cytosol_0] + ADP [cytosol_0] + Phosphate [cytosol_0] + Mg [cytosol_0]
   Note: PROTEIN_ASSOCIATION:Unknown

277. TRANS RXN 141ce
   Mg [cytosol_0] <=> Mg [extracellular space]
   Note: PROTEIN_ASSOCIATION:AS40.fsa_assembly.RAST.CDS.3718

Subsystem: Transport